One subsystem of Lactobacillus plantarum strain AG30 (Tjmoutinho/Lactobacillus), a genome-scale metabolic model of Lactiplantibacillus plantarum: 16 reactions and 20 genes.
The model file names no subsystems; reactions are grouped by the subsystem or pathway that their identifiers have in BiGG, VMH, KEGG or MetaCyc, so a group may be only a fragment of its pathway.

reaction | equation | compartment | EC | gene rule | PMID
UDPglucose 4-epimerase | UDP-glucose <=> UDP-galactose | cytosol | 5.1.3.2 | 1590_._141_._peg_._1199 or 1590_._141_._peg_._1850 or 1590_._141_._peg_._3048 or 1590_._141_._peg_._3464 | -
UDP-D-galactopyranose furanomutase | UDP-galactose <=> UDP-D-galacto-1,4-furanose | cytosol | 5.4.99.9 | 1590_._141_._peg_._3443 | -
UTP:alpha-D-galactose-1-phosphate uridylyltransferase | UTP + D-Galactose 1-phosphate <=> PPi + UDP-galactose | cytosol | 2.7.7.10 | 1590_._141_._peg_._1116 or 1590_._141_._peg_._1851 | -
D-Galactose 6-phosphate ketol-isomerase | 6-Phospho-D-galactose <=> D-Tagatose 6-phosphate | cytosol | 5.3.1.26 | 1590_._141_._peg_._1791 | -
UTP:D-Tagatose 6-phosphate 1-phosphotransferase | UTP + D-Tagatose 6-phosphate <=> UDP + H+ + D-Tagatose 1,6-biphosphate | cytosol | 2.7.1.11 | 1590_._141_._peg_._3367 or 1590_._141_._peg_._443 | -
CTP:D-Tagatose 6-phosphate 1-phosphotransferase | CTP + D-Tagatose 6-phosphate <=> H+ + CDP + D-Tagatose 1,6-biphosphate | cytosol | 2.7.1.11 | 1590_._141_._peg_._3367 or 1590_._141_._peg_._443 | -
ATP:D-tagatose-6-phosphate 1-phosphotransferase | ATP + D-Tagatose 6-phosphate <=> ADP + H+ + D-Tagatose 1,6-biphosphate | cytosol | 2.7.1.11, 2.7.1.144, 2.7.1.56 | 1590_._141_._peg_._3473 or 1590_._141_._peg_._3088 or (1590_._141_._peg_._3367 or 1590_._141_._peg_._443) or 1590_._141_._peg_._1849 | -
ITP:D-Tagatose 6-phosphate 1-phosphotransferase | ITP + D-Tagatose 6-phosphate <=> H+ + IDP + D-Tagatose 1,6-biphosphate | cytosol | 2.7.1.11 | 1590_._141_._peg_._3367 or 1590_._141_._peg_._443 | -
Galactitol-1-phosphate:NAD oxidoreductase | NAD + Galactitol 1-phosphate <=> NADH + H+ + D-Tagatose 6-phosphate | cytosol | 1.1.1.-, 1.1.1.251 | 1590_._141_._peg_._1799 or 1590_._141_._peg_._1799 | -
a-galactosidase (stachyose) | H2O + Stachyose => Galactose + Melitose | cytosol | 3.2.1.22 | 1590_._141_._peg_._1576 or 1590_._141_._peg_._1846 | -
melibiose galactohydrolase | H2O + Melibiose <=> D-Glucose + Galactose | cytosol | 3.2.1.22 | 1590_._141_._peg_._1576 or 1590_._141_._peg_._1846 | -
ATP:D-galactose 1-phosphotransferase | ATP + Galactose <=> ADP + H+ + D-Galactose 1-phosphate | cytosol | 2.7.1.6 | 1590_._141_._peg_._1849 | -
Raffinose galactohydrolase | H2O + Melitose => Sucrose + Galactose | cytosol | 3.2.1.22 | 1590_._141_._peg_._1576 or 1590_._141_._peg_._1846 | -
sucrose glucohydrolase | H2O + Sucrose => D-Glucose + D-Fructose | cytosol | 3.2.1.10, 3.2.1.20, 3.2.1.48 | 1590_._141_._peg_._1569 or 1590_._141_._peg_._1572 or 1590_._141_._peg_._1587 | -
2-dehydro-3-deoxy-D-galactonate-6-phosphate D-glyceraldehyde-3-phosphate-lyase (pyruvate-forming) | 2-Dehydro-3-deoxy-D-galactonate 6-phosphate <=> Pyruvate + Glyceraldehyde3-phosphate | cytosol | 4.1.2.21, 4.1.2.55 | 1590_._141_._peg_._1987 | -
rxn03838 | H2O + Manninotriose => Galactose + Melibiose | cytosol | 3.2.1.22 | 1590_._141_._peg_._1576 or 1590_._141_._peg_._1846 | -

Subsystem: Galactose metabolism